The Consensus Genome-Scale Metabolic Model of Yeast (hongzhonglu/digital_cell_course): Glycerolipid metabolism (part 2 of 2)
Organism: Saccharomyces cerevisiae S288C
152 reactions and 20 genes.

75. PA kinase (1-16:0, 2-18:1), Golgi membrane
   phosphatidate (1-16:0, 2-18:1) + H+ + ATP <=> ADP + 1,2-diacylglycerol 3-diphosphate (1-16:0, 2-18:1)  (Golgi membrane)
   Note: model.S(1640,2938) curated (PR #222)

76. PA kinase (1-16:1, 2-18:1), Golgi membrane
   phosphatidate (1-16:1, 2-18:1) + H+ + ATP <=> ADP + 1,2-diacylglycerol 3-diphosphate (1-16:1, 2-18:1)  (Golgi membrane)
   Note: model.S(1640,2939) curated (PR #222)

77. PA kinase (1-18:0, 2-18:1), Golgi membrane
   phosphatidate (1-18:0, 2-18:1) + H+ + ATP <=> ADP + 1,2-diacylglycerol 3-diphosphate (1-18:0, 2-18:1)  (Golgi membrane)
   Note: model.S(1640,2940) curated (PR #222)

78. PA kinase (1-18:1, 2-18:1), Golgi membrane
   phosphatidate (1-18:1, 2-18:1) + H+ + ATP <=> ADP + 1,2-diacylglycerol 3-diphosphate (1-18:1, 2-18:1)  (Golgi membrane)
   Note: model.S(1640,2941) curated (PR #222)

79. PA kinase (1-16:0, 2-16:1), vacuolar membrane
   phosphatidate (1-16:0, 2-16:1) + H+ + ATP <=> ADP + 1,2-diacylglycerol 3-diphosphate (1-16:0, 2-16:1)  (vacuolar membrane)
   Note: model.S(1658,2942) curated (PR #222)

80. PA kinase (1-16:1, 2-16:1), vacuolar membrane
   phosphatidate (1-16:1, 2-16:1) + H+ + ATP <=> ADP + 1,2-diacylglycerol 3-diphosphate (1-16:1, 2-16:1)  (vacuolar membrane)
   Note: model.S(1658,2943) curated (PR #222)

81. PA kinase (1-18:0, 2-16:1), vacuolar membrane
   phosphatidate (1-18:0, 2-16:1) + H+ + ATP <=> ADP + 1,2-diacylglycerol 3-diphosphate (1-18:0, 2-16:1)  (vacuolar membrane)
   Note: model.S(1658,2944) curated (PR #222)

82. PA kinase (1-18:1, 2-16:1), vacuolar membrane
   phosphatidate (1-18:1, 2-16:1) + H+ + ATP <=> ADP + 1,2-diacylglycerol 3-diphosphate (1-18:1, 2-16:1)  (vacuolar membrane)
   Note: model.S(1658,2945) curated (PR #222)

83. PA kinase (1-16:0, 2-18:1), vacuolar membrane
   phosphatidate (1-16:0, 2-18:1) + H+ + ATP <=> ADP + 1,2-diacylglycerol 3-diphosphate (1-16:0, 2-18:1)  (vacuolar membrane)
   Note: model.S(1658,2946) curated (PR #222)

84. PA kinase (1-16:1, 2-18:1), vacuolar membrane
   phosphatidate (1-16:1, 2-18:1) + H+ + ATP <=> ADP + 1,2-diacylglycerol 3-diphosphate (1-16:1, 2-18:1)  (vacuolar membrane)
   Note: model.S(1658,2947) curated (PR #222)

85. PA kinase (1-18:0, 2-18:1), vacuolar membrane
   phosphatidate (1-18:0, 2-18:1) + H+ + ATP <=> ADP + 1,2-diacylglycerol 3-diphosphate (1-18:0, 2-18:1)  (vacuolar membrane)
   Note: model.S(1658,2948) curated (PR #222)

86. PA kinase (1-18:1, 2-18:1), vacuolar membrane
   phosphatidate (1-18:1, 2-18:1) + H+ + ATP <=> ADP + 1,2-diacylglycerol 3-diphosphate (1-18:1, 2-18:1)  (vacuolar membrane)
   Note: model.S(1658,2949) curated (PR #222)

87. Glycerol-2-phosphate phosphohydrolase, EC 3.1.3.19
   H2O + glycerol 2-phosphate(2-) => glycerol + phosphate  (cytoplasm)
   Note: added after the Biolog update (PR #149); rhea:13105;glycerol 2-phosphate(2-)_P Source

88. glycerol-1-phosphate phosphohydrolase
   H2O + glycerol 1-phosphate => glycerol + phosphate  (cytoplasm)
   Genes: GPP1 [YIL053W] or GPP2 [YER062C]
   Note: added after the Biolog update (PR #149); glycerol 1-phosphate_P Source

89. diacylglycerol acyltransferase (1-16:0, 2-16:1, 3-16:0), lipid particle, EC 2.3.1.20, 2.3.1.22
   palmitoyl-CoA + diglyceride (1-16:0, 2-16:1) => CoA + triglyceride (1-16:0, 2-16:1, 3-16:0)  (lipid particle)
   Genes: DGA1 [YOR245C]
   Evidence: PMID 22345606

90. TAG lipase (1-16:0, 2-16:1, 3-16:0), lipid particle, EC 3.1.1.-, 3.1.1.3
   triglyceride (1-16:0, 2-16:1, 3-16:0) + H2O => H+ + palmitate + diglyceride (1-16:0, 2-16:1)  (lipid particle)
   Genes: LDH1 [YBR204C] or TGL4 [YKR089C] or TGL3 [YMR313C] or TGL5 [YOR081C] or ATG15 [YCR068W]
   Evidence: PMID 22345606

91. diacylglycerol acyltransferase (1-16:0, 2-16:1, 3-16:1), lipid particle, EC 2.3.1.20, 2.3.1.22
   palmitoleoyl-CoA(4-) + diglyceride (1-16:0, 2-16:1) => CoA + triglyceride (1-16:0, 2-16:1, 3-16:1)  (lipid particle)
   Genes: DGA1 [YOR245C]
   Evidence: PMID 22345606

92. TAG lipase (1-16:0, 2-16:1, 3-16:1), lipid particle, EC 3.1.1.-, 3.1.1.3
   triglyceride (1-16:0, 2-16:1, 3-16:1) + H2O => H+ + palmitoleate + diglyceride (1-16:0, 2-16:1)  (lipid particle)
   Genes: LDH1 [YBR204C] or TGL4 [YKR089C] or TGL3 [YMR313C] or TGL5 [YOR081C]
   Evidence: PMID 22345606

93. diacylglycerol acyltransferase (1-16:0, 2-16:1, 3-18:0), lipid particle, EC 2.3.1.20, 2.3.1.22
   stearoyl-CoA + diglyceride (1-16:0, 2-16:1) => CoA + triglyceride (1-16:0, 2-16:1, 3-18:0)  (lipid particle)
   Genes: DGA1 [YOR245C]
   Evidence: PMID 22345606

94. TAG lipase (1-16:0, 2-16:1, 3-18:0), lipid particle, EC 3.1.1.-, 3.1.1.3
   triglyceride (1-16:0, 2-16:1, 3-18:0) + H2O => H+ + stearate + diglyceride (1-16:0, 2-16:1)  (lipid particle)
   Genes: LDH1 [YBR204C] or TGL4 [YKR089C] or TGL3 [YMR313C] or TGL5 [YOR081C]
   Evidence: PMID 22345606

95. diacylglycerol acyltransferase (1-16:0, 2-16:1, 3-18:1), lipid particle, EC 2.3.1.20, 2.3.1.22
   oleoyl-CoA + diglyceride (1-16:0, 2-16:1) => CoA + triglyceride (1-16:0, 2-16:1, 3-18:1)  (lipid particle)
   Genes: DGA1 [YOR245C]
   Evidence: PMID 22345606

96. TAG lipase (1-16:0, 2-16:1, 3-18:1), lipid particle, EC 3.1.1.-, 3.1.1.3
   triglyceride (1-16:0, 2-16:1, 3-18:1) + H2O => H+ + oleate + diglyceride (1-16:0, 2-16:1)  (lipid particle)
   Genes: LDH1 [YBR204C] or TGL4 [YKR089C] or TGL3 [YMR313C] or TGL5 [YOR081C]
   Evidence: PMID 22345606

97. diacylglycerol acyltransferase (1-16:0, 2-18:1, 3-16:0), lipid particle, EC 2.3.1.20, 2.3.1.22
   palmitoyl-CoA + diglyceride (1-16:0, 2-18:1) => CoA + triglyceride (1-16:0, 2-18:1, 3-16:0)  (lipid particle)
   Genes: DGA1 [YOR245C]
   Evidence: PMID 22345606

98. TAG lipase (1-16:0, 2-18:1, 3-16:0), lipid particle, EC 3.1.1.-, 3.1.1.3
   triglyceride (1-16:0, 2-18:1, 3-16:0) + H2O => H+ + palmitate + diglyceride (1-16:0, 2-18:1)  (lipid particle)
   Genes: LDH1 [YBR204C] or TGL4 [YKR089C] or TGL3 [YMR313C] or TGL5 [YOR081C]
   Evidence: PMID 22345606

99. diacylglycerol acyltransferase (1-16:0, 2-18:1, 3-16:1), lipid particle, EC 2.3.1.20, 2.3.1.22
   palmitoleoyl-CoA(4-) + diglyceride (1-16:0, 2-18:1) => CoA + triglyceride (1-16:0, 2-18:1, 3-16:1)  (lipid particle)
   Genes: DGA1 [YOR245C]
   Evidence: PMID 22345606

100. TAG lipase (1-16:0, 2-18:1, 3-16:1), lipid particle, EC 3.1.1.-, 3.1.1.3
   triglyceride (1-16:0, 2-18:1, 3-16:1) + H2O => H+ + palmitoleate + diglyceride (1-16:0, 2-18:1)  (lipid particle)
   Genes: LDH1 [YBR204C] or TGL4 [YKR089C] or TGL3 [YMR313C] or TGL5 [YOR081C]
   Evidence: PMID 22345606

101. diacylglycerol acyltransferase (1-16:0, 2-18:1, 3-18:0), lipid particle, EC 2.3.1.20, 2.3.1.22
   stearoyl-CoA + diglyceride (1-16:0, 2-18:1) => CoA + triglyceride (1-16:0, 2-18:1, 3-18:0)  (lipid particle)
   Genes: DGA1 [YOR245C]
   Evidence: PMID 22345606

102. TAG lipase (1-16:0, 2-18:1, 3-18:0), lipid particle, EC 3.1.1.-, 3.1.1.3
   triglyceride (1-16:0, 2-18:1, 3-18:0) + H2O => H+ + stearate + diglyceride (1-16:0, 2-18:1)  (lipid particle)
   Genes: LDH1 [YBR204C] or TGL4 [YKR089C] or TGL3 [YMR313C] or TGL5 [YOR081C]
   Evidence: PMID 22345606

103. diacylglycerol acyltransferase (1-16:0, 2-18:1, 3-18:1), lipid particle, EC 2.3.1.20, 2.3.1.22
   oleoyl-CoA + diglyceride (1-16:0, 2-18:1) => CoA + triglyceride (1-16:0, 2-18:1, 3-18:1)  (lipid particle)
   Genes: DGA1 [YOR245C]
   Evidence: PMID 22345606

104. TAG lipase (1-16:0, 2-18:1, 3-18:1), lipid particle, EC 3.1.1.-, 3.1.1.3
   triglyceride (1-16:0, 2-18:1, 3-18:1) + H2O => H+ + oleate + diglyceride (1-16:0, 2-18:1)  (lipid particle)
   Genes: LDH1 [YBR204C] or TGL4 [YKR089C] or TGL3 [YMR313C] or TGL5 [YOR081C]
   Evidence: PMID 22345606

105. diacylglycerol acyltransferase (1-16:1, 2-16:1, 3-16:0), lipid particle, EC 2.3.1.20, 2.3.1.22
   palmitoyl-CoA + diglyceride (1-16:1, 2-16:1) => CoA + triglyceride (1-16:1, 2-16:1, 3-16:0)  (lipid particle)
   Genes: DGA1 [YOR245C]
   Evidence: PMID 22345606

106. TAG lipase (1-16:1, 2-16:1, 3-16:0), lipid particle, EC 3.1.1.-, 3.1.1.3
   triglyceride (1-16:1, 2-16:1, 3-16:0) + H2O => H+ + palmitate + diglyceride (1-16:1, 2-16:1)  (lipid particle)
   Genes: LDH1 [YBR204C] or TGL4 [YKR089C] or TGL3 [YMR313C] or TGL5 [YOR081C]
   Evidence: PMID 22345606

107. diacylglycerol acyltransferase (1-16:1, 2-16:1, 3-16:1), lipid particle, EC 2.3.1.20, 2.3.1.22
   palmitoleoyl-CoA(4-) + diglyceride (1-16:1, 2-16:1) => CoA + triglyceride (1-16:1, 2-16:1, 3-16:1)  (lipid particle)
   Genes: DGA1 [YOR245C]
   Evidence: PMID 22345606

108. TAG lipase (1-16:1, 2-16:1, 3-16:1), lipid particle, EC 3.1.1.-, 3.1.1.3
   triglyceride (1-16:1, 2-16:1, 3-16:1) + H2O => H+ + palmitoleate + diglyceride (1-16:1, 2-16:1)  (lipid particle)
   Genes: LDH1 [YBR204C] or TGL4 [YKR089C] or TGL3 [YMR313C] or TGL5 [YOR081C]
   Evidence: PMID 22345606

109. diacylglycerol acyltransferase (1-16:1, 2-16:1, 3-18:0), lipid particle, EC 2.3.1.20, 2.3.1.22
   stearoyl-CoA + diglyceride (1-16:1, 2-16:1) => CoA + triglyceride (1-16:1, 2-16:1, 3-18:0)  (lipid particle)
   Genes: DGA1 [YOR245C]
   Evidence: PMID 22345606

110. TAG lipase (1-16:1, 2-16:1, 3-18:0), lipid particle, EC 3.1.1.-, 3.1.1.3
   triglyceride (1-16:1, 2-16:1, 3-18:0) + H2O => H+ + stearate + diglyceride (1-16:1, 2-16:1)  (lipid particle)
   Genes: LDH1 [YBR204C] or TGL4 [YKR089C] or TGL3 [YMR313C] or TGL5 [YOR081C]
   Evidence: PMID 22345606

111. diacylglycerol acyltransferase (1-16:1, 2-16:1, 3-18:1), lipid particle, EC 2.3.1.20, 2.3.1.22
   oleoyl-CoA + diglyceride (1-16:1, 2-16:1) => CoA + triglyceride (1-16:1, 2-16:1, 3-18:1)  (lipid particle)
   Genes: DGA1 [YOR245C]
   Evidence: PMID 22345606

112. TAG lipase (1-16:1, 2-16:1, 3-18:1), lipid particle, EC 3.1.1.-, 3.1.1.3
   triglyceride (1-16:1, 2-16:1, 3-18:1) + H2O => H+ + oleate + diglyceride (1-16:1, 2-16:1)  (lipid particle)
   Genes: LDH1 [YBR204C] or TGL4 [YKR089C] or TGL3 [YMR313C] or TGL5 [YOR081C]
   Evidence: PMID 22345606

113. diacylglycerol acyltransferase (1-16:1, 2-18:1, 3-16:0), lipid particle, EC 2.3.1.20, 2.3.1.22
   palmitoyl-CoA + diglyceride (1-16:1, 2-18:1) => CoA + triglyceride (1-16:1, 2-18:1, 3-16:0)  (lipid particle)
   Genes: DGA1 [YOR245C]
   Evidence: PMID 22345606

114. TAG lipase (1-16:1, 2-18:1, 3-16:0), lipid particle, EC 3.1.1.-, 3.1.1.3
   triglyceride (1-16:1, 2-18:1, 3-16:0) + H2O => H+ + palmitate + diglyceride (1-16:1, 2-18:1)  (lipid particle)
   Genes: LDH1 [YBR204C] or TGL4 [YKR089C] or TGL3 [YMR313C] or TGL5 [YOR081C]
   Evidence: PMID 22345606

115. diacylglycerol acyltransferase (1-16:1, 2-18:1, 3-16:1), lipid particle, EC 2.3.1.20, 2.3.1.22
   palmitoleoyl-CoA(4-) + diglyceride (1-16:1, 2-18:1) => CoA + triglyceride (1-16:1, 2-18:1, 3-16:1)  (lipid particle)
   Genes: DGA1 [YOR245C]
   Evidence: PMID 22345606

116. TAG lipase (1-16:1, 2-18:1, 3-16:1), lipid particle, EC 3.1.1.-, 3.1.1.3
   triglyceride (1-16:1, 2-18:1, 3-16:1) + H2O => H+ + palmitoleate + diglyceride (1-16:1, 2-18:1)  (lipid particle)
   Genes: LDH1 [YBR204C] or TGL4 [YKR089C] or TGL3 [YMR313C] or TGL5 [YOR081C]
   Evidence: PMID 22345606

117. diacylglycerol acyltransferase (1-16:1, 2-18:1, 3-18:0), lipid particle, EC 2.3.1.20, 2.3.1.22
   stearoyl-CoA + diglyceride (1-16:1, 2-18:1) => CoA + triglyceride (1-16:1, 2-18:1, 3-18:0)  (lipid particle)
   Genes: DGA1 [YOR245C]
   Evidence: PMID 22345606

118. TAG lipase (1-16:1, 2-18:1, 3-18:0), lipid particle, EC 3.1.1.-, 3.1.1.3
   triglyceride (1-16:1, 2-18:1, 3-18:0) + H2O => H+ + stearate + diglyceride (1-16:1, 2-18:1)  (lipid particle)
   Genes: LDH1 [YBR204C] or TGL4 [YKR089C] or TGL3 [YMR313C] or TGL5 [YOR081C]
   Evidence: PMID 22345606

119. diacylglycerol acyltransferase (1-16:1, 2-18:1, 3-18:1), lipid particle, EC 2.3.1.20, 2.3.1.22
   oleoyl-CoA + diglyceride (1-16:1, 2-18:1) => CoA + triglyceride (1-16:1, 2-18:1, 3-18:1)  (lipid particle)
   Genes: DGA1 [YOR245C]
   Evidence: PMID 22345606

120. TAG lipase (1-16:1, 2-18:1, 3-18:1), lipid particle, EC 3.1.1.-, 3.1.1.3
   triglyceride (1-16:1, 2-18:1, 3-18:1) + H2O => H+ + oleate + diglyceride (1-16:1, 2-18:1)  (lipid particle)
   Genes: LDH1 [YBR204C] or TGL4 [YKR089C] or TGL3 [YMR313C] or TGL5 [YOR081C]
   Evidence: PMID 22345606

121. diacylglycerol acyltransferase (1-18:0, 2-16:1, 3-16:0), lipid particle, EC 2.3.1.20, 2.3.1.22
   palmitoyl-CoA + diglyceride (1-18:0, 2-16:1) => CoA + triglyceride (1-18:0, 2-16:1, 3-16:0)  (lipid particle)
   Genes: DGA1 [YOR245C]
   Evidence: PMID 22345606

122. TAG lipase (1-18:0, 2-16:1, 3-16:0), lipid particle, EC 3.1.1.-, 3.1.1.3
   triglyceride (1-18:0, 2-16:1, 3-16:0) + H2O => H+ + palmitate + diglyceride (1-18:0, 2-16:1)  (lipid particle)
   Genes: LDH1 [YBR204C] or TGL4 [YKR089C] or TGL3 [YMR313C] or TGL5 [YOR081C]
   Evidence: PMID 22345606

123. diacylglycerol acyltransferase (1-18:0, 2-16:1, 3-16:1), lipid particle, EC 2.3.1.20, 2.3.1.22
   palmitoleoyl-CoA(4-) + diglyceride (1-18:0, 2-16:1) => CoA + triglyceride (1-18:0, 2-16:1, 3-16:1)  (lipid particle)
   Genes: DGA1 [YOR245C]
   Evidence: PMID 22345606

124. TAG lipase (1-18:0, 2-16:1, 3-16:1), lipid particle, EC 3.1.1.-, 3.1.1.3
   triglyceride (1-18:0, 2-16:1, 3-16:1) + H2O => H+ + palmitoleate + diglyceride (1-18:0, 2-16:1)  (lipid particle)
   Genes: LDH1 [YBR204C] or TGL4 [YKR089C] or TGL3 [YMR313C] or TGL5 [YOR081C]
   Evidence: PMID 22345606

125. diacylglycerol acyltransferase (1-18:0, 2-16:1, 3-18:0), lipid particle, EC 2.3.1.20, 2.3.1.22
   stearoyl-CoA + diglyceride (1-18:0, 2-16:1) => CoA + triglyceride (1-18:0, 2-16:1, 3-18:0)  (lipid particle)
   Genes: DGA1 [YOR245C]
   Evidence: PMID 22345606

126. TAG lipase (1-18:0, 2-16:1, 3-18:0), lipid particle, EC 3.1.1.-, 3.1.1.3
   triglyceride (1-18:0, 2-16:1, 3-18:0) + H2O => H+ + stearate + diglyceride (1-18:0, 2-16:1)  (lipid particle)
   Genes: LDH1 [YBR204C] or TGL4 [YKR089C] or TGL3 [YMR313C] or TGL5 [YOR081C]
   Evidence: PMID 22345606

127. diacylglycerol acyltransferase (1-18:0, 2-16:1, 3-18:1), lipid particle, EC 2.3.1.20, 2.3.1.22
   oleoyl-CoA + diglyceride (1-18:0, 2-16:1) => CoA + triglyceride (1-18:0, 2-16:1, 3-18:1)  (lipid particle)
   Genes: DGA1 [YOR245C]
   Evidence: PMID 22345606

128. TAG lipase (1-18:0, 2-16:1, 3-18:1), lipid particle, EC 3.1.1.-, 3.1.1.3
   triglyceride (1-18:0, 2-16:1, 3-18:1) + H2O => H+ + oleate + diglyceride (1-18:0, 2-16:1)  (lipid particle)
   Genes: LDH1 [YBR204C] or TGL4 [YKR089C] or TGL3 [YMR313C] or TGL5 [YOR081C]
   Evidence: PMID 22345606

129. diacylglycerol acyltransferase (1-18:0, 2-18:1, 3-16:0), lipid particle, EC 2.3.1.20, 2.3.1.22
   palmitoyl-CoA + diglyceride (1-18:0, 2-18:1) => CoA + triglyceride (1-18:0, 2-18:1, 3-16:0)  (lipid particle)
   Genes: DGA1 [YOR245C]
   Evidence: PMID 22345606

130. TAG lipase (1-18:0, 2-18:1, 3-16:0), lipid particle, EC 3.1.1.-, 3.1.1.3
   triglyceride (1-18:0, 2-18:1, 3-16:0) + H2O => H+ + palmitate + diglyceride (1-18:0, 2-18:1)  (lipid particle)
   Genes: LDH1 [YBR204C] or TGL4 [YKR089C] or TGL3 [YMR313C] or TGL5 [YOR081C]
   Evidence: PMID 22345606

131. diacylglycerol acyltransferase (1-18:0, 2-18:1, 3-16:1), lipid particle, EC 2.3.1.20, 2.3.1.22
   palmitoleoyl-CoA(4-) + diglyceride (1-18:0, 2-18:1) => CoA + triglyceride (1-18:0, 2-18:1, 3-16:1)  (lipid particle)
   Genes: DGA1 [YOR245C]
   Evidence: PMID 22345606

132. TAG lipase (1-18:0, 2-18:1, 3-16:1), lipid particle, EC 3.1.1.-, 3.1.1.3
   triglyceride (1-18:0, 2-18:1, 3-16:1) + H2O => H+ + palmitoleate + diglyceride (1-18:0, 2-18:1)  (lipid particle)
   Genes: LDH1 [YBR204C] or TGL4 [YKR089C] or TGL3 [YMR313C] or TGL5 [YOR081C]
   Evidence: PMID 22345606

133. diacylglycerol acyltransferase (1-18:0, 2-18:1, 3-18:0), lipid particle, EC 2.3.1.20, 2.3.1.22
   stearoyl-CoA + diglyceride (1-18:0, 2-18:1) => CoA + triglyceride (1-18:0, 2-18:1, 3-18:0)  (lipid particle)
   Genes: DGA1 [YOR245C]
   Evidence: PMID 22345606

134. TAG lipase (1-18:0, 2-18:1, 3-18:0), lipid particle, EC 3.1.1.-, 3.1.1.3
   triglyceride (1-18:0, 2-18:1, 3-18:0) + H2O => H+ + stearate + diglyceride (1-18:0, 2-18:1)  (lipid particle)
   Genes: LDH1 [YBR204C] or TGL4 [YKR089C] or TGL3 [YMR313C] or TGL5 [YOR081C]
   Evidence: PMID 22345606

135. diacylglycerol acyltransferase (1-18:0, 2-18:1, 3-18:1), lipid particle, EC 2.3.1.20, 2.3.1.22
   oleoyl-CoA + diglyceride (1-18:0, 2-18:1) => CoA + triglyceride (1-18:0, 2-18:1, 3-18:1)  (lipid particle)
   Genes: DGA1 [YOR245C]
   Evidence: PMID 22345606

136. TAG lipase (1-18:0, 2-18:1, 3-18:1), lipid particle, EC 3.1.1.-, 3.1.1.3
   triglyceride (1-18:0, 2-18:1, 3-18:1) + H2O => H+ + oleate + diglyceride (1-18:0, 2-18:1)  (lipid particle)
   Genes: LDH1 [YBR204C] or TGL4 [YKR089C] or TGL3 [YMR313C] or TGL5 [YOR081C]
   Evidence: PMID 22345606

137. diacylglycerol acyltransferase (1-18:1, 2-16:1, 3-16:0), lipid particle, EC 2.3.1.20, 2.3.1.22
   palmitoyl-CoA + diglyceride (1-18:1, 2-16:1) => CoA + triglyceride (1-18:1, 2-16:1, 3-16:0)  (lipid particle)
   Genes: DGA1 [YOR245C]
   Evidence: PMID 22345606

138. TAG lipase (1-18:1, 2-16:1, 3-16:0), lipid particle, EC 3.1.1.-, 3.1.1.3
   triglyceride (1-18:1, 2-16:1, 3-16:0) + H2O => H+ + palmitate + diglyceride (1-18:1, 2-16:1)  (lipid particle)
   Genes: LDH1 [YBR204C] or TGL4 [YKR089C] or TGL3 [YMR313C] or TGL5 [YOR081C]
   Evidence: PMID 22345606

139. diacylglycerol acyltransferase (1-18:1, 2-16:1, 3-16:1), lipid particle, EC 2.3.1.20, 2.3.1.22
   palmitoleoyl-CoA(4-) + diglyceride (1-18:1, 2-16:1) => CoA + triglyceride (1-18:1, 2-16:1, 3-16:1)  (lipid particle)
   Genes: DGA1 [YOR245C]
   Evidence: PMID 22345606

140. TAG lipase (1-18:1, 2-16:1, 3-16:1), lipid particle, EC 3.1.1.-, 3.1.1.3
   triglyceride (1-18:1, 2-16:1, 3-16:1) + H2O => H+ + palmitoleate + diglyceride (1-18:1, 2-16:1)  (lipid particle)
   Genes: LDH1 [YBR204C] or TGL4 [YKR089C] or TGL3 [YMR313C] or TGL5 [YOR081C]
   Evidence: PMID 22345606

141. diacylglycerol acyltransferase (1-18:1, 2-16:1, 3-18:0), lipid particle, EC 2.3.1.20, 2.3.1.22
   stearoyl-CoA + diglyceride (1-18:1, 2-16:1) => CoA + triglyceride (1-18:1, 2-16:1, 3-18:0)  (lipid particle)
   Genes: DGA1 [YOR245C]
   Evidence: PMID 22345606

142. TAG lipase (1-18:1, 2-16:1, 3-18:0), lipid particle, EC 3.1.1.-, 3.1.1.3
   triglyceride (1-18:1, 2-16:1, 3-18:0) + H2O => H+ + stearate + diglyceride (1-18:1, 2-16:1)  (lipid particle)
   Genes: LDH1 [YBR204C] or TGL4 [YKR089C] or TGL3 [YMR313C] or TGL5 [YOR081C]
   Evidence: PMID 22345606

143. diacylglycerol acyltransferase (1-18:1, 2-16:1, 3-18:1), lipid particle, EC 2.3.1.20, 2.3.1.22
   oleoyl-CoA + diglyceride (1-18:1, 2-16:1) => CoA + triglyceride (1-18:1, 2-16:1, 3-18:1)  (lipid particle)
   Genes: DGA1 [YOR245C]
   Evidence: PMID 22345606

144. TAG lipase (1-18:1, 2-16:1, 3-18:1), lipid particle, EC 3.1.1.-, 3.1.1.3
   triglyceride (1-18:1, 2-16:1, 3-18:1) + H2O => H+ + oleate + diglyceride (1-18:1, 2-16:1)  (lipid particle)
   Genes: LDH1 [YBR204C] or TGL4 [YKR089C] or TGL3 [YMR313C] or TGL5 [YOR081C]
   Evidence: PMID 22345606

145. diacylglycerol acyltransferase (1-18:1, 2-18:1, 3-16:0), lipid particle, EC 2.3.1.20, 2.3.1.22
   palmitoyl-CoA + diglyceride (1-18:1, 2-18:1) => CoA + triglyceride (1-18:1, 2-18:1, 3-16:0)  (lipid particle)
   Genes: DGA1 [YOR245C]
   Evidence: PMID 22345606

146. TAG lipase (1-18:1, 2-18:1, 3-16:0), lipid particle, EC 3.1.1.-, 3.1.1.3
   triglyceride (1-18:1, 2-18:1, 3-16:0) + H2O => H+ + palmitate + diglyceride (1-18:1, 2-18:1)  (lipid particle)
   Genes: LDH1 [YBR204C] or TGL4 [YKR089C] or TGL3 [YMR313C] or TGL5 [YOR081C]
   Evidence: PMID 22345606

147. diacylglycerol acyltransferase (1-18:1, 2-18:1, 3-16:1), lipid particle, EC 2.3.1.20, 2.3.1.22
   palmitoleoyl-CoA(4-) + diglyceride (1-18:1, 2-18:1) => CoA + triglyceride (1-18:1, 2-18:1, 3-16:1)  (lipid particle)
   Genes: DGA1 [YOR245C]
   Evidence: PMID 22345606

148. TAG lipase (1-18:1, 2-18:1, 3-16:1), lipid particle, EC 3.1.1.-, 3.1.1.3
   triglyceride (1-18:1, 2-18:1, 3-16:1) + H2O => H+ + palmitoleate + diglyceride (1-18:1, 2-18:1)  (lipid particle)
   Genes: LDH1 [YBR204C] or TGL4 [YKR089C] or TGL3 [YMR313C] or TGL5 [YOR081C]
   Evidence: PMID 22345606

149. diacylglycerol acyltransferase (1-18:1, 2-18:1, 3-18:0), lipid particle, EC 2.3.1.20, 2.3.1.22
   stearoyl-CoA + diglyceride (1-18:1, 2-18:1) => CoA + triglyceride (1-18:1, 2-18:1, 3-18:0)  (lipid particle)
   Genes: DGA1 [YOR245C]
   Evidence: PMID 22345606

150. TAG lipase (1-18:1, 2-18:1, 3-18:0), lipid particle, EC 3.1.1.-, 3.1.1.3
   triglyceride (1-18:1, 2-18:1, 3-18:0) + H2O => H+ + stearate + diglyceride (1-18:1, 2-18:1)  (lipid particle)
   Genes: LDH1 [YBR204C] or TGL4 [YKR089C] or TGL3 [YMR313C] or TGL5 [YOR081C]
   Evidence: PMID 22345606

151. diacylglycerol acyltransferase (1-18:1, 2-18:1, 3-18:1), lipid particle, EC 2.3.1.20, 2.3.1.22
   oleoyl-CoA + diglyceride (1-18:1, 2-18:1) => CoA + triglyceride (1-18:1, 2-18:1, 3-18:1)  (lipid particle)
   Genes: DGA1 [YOR245C]
   Evidence: PMID 22345606

152. TAG lipase (1-18:1, 2-18:1, 3-18:1), lipid particle, EC 3.1.1.-, 3.1.1.3
   triglyceride (1-18:1, 2-18:1, 3-18:1) + H2O => H+ + oleate + diglyceride (1-18:1, 2-18:1)  (lipid particle)
   Genes: LDH1 [YBR204C] or TGL4 [YKR089C] or TGL3 [YMR313C] or TGL5 [YOR081C]
   Evidence: PMID 22345606